One subsystem of AGORA2 Salmonella enterica subsp enterica serovar Typhimurium str STm9, a genome-scale metabolic model of Salmonella enterica subsp enterica serovar Typhimurium str STm9, version 2.01: 23 reactions and 22 genes.

1. Carbamoyl-Phosphate Synthase (Glutamine-Hydrolysing), EC 6.3.5.5
   2 ATP + L-glutamine + Water + Bicarbonate -> 2 ADP + Carbamoyl phosphate + L-glutamate + 2 proton + hydrogenphosphate  (cytosol)
   Genes: 1218149.3.12_4.peg or 1218149.3.13_1.peg

2. aspartate carbamoyltransferase, EC 2.1.3.2
   L-aspartate + Carbamoyl phosphate -> N-Carbamoyl-L-aspartate + proton + hydrogenphosphate  (cytosol)
   Genes: 1218149.3.4360_5.peg

3. Dihydroorotase, EC 3.5.2.3
   (S)-dihydroorotate + Water <-> N-Carbamoyl-L-aspartate + proton  (cytosol)
   Genes: 1218149.3.1057_6.peg

4. CTP Synthase (Glutamine), EC 6.3.4.2
   ATP + L-glutamine + Water + UTP -> ADP + CTP + L-glutamate + 2 proton + hydrogenphosphate  (cytosol)
   Genes: 1218149.3.2884_19.peg

5. dihydoorotic acid dehydrogenase (quinone8), EC 1.3.5.2
   (S)-dihydroorotate + Ubiquinone-8 -> Orotate + Ubiquinol-8  (cytosol)
   Genes: 1218149.3.949_12.peg

6. Orotidine-5-phosphate pyrophosphate phosphoribosyltransferase, EC 2.4.2.10
   Orotate + 5-Phospho-alpha-D-ribose 1-diphosphate -> Orotidine 5-phosphate + Diphosphate  (cytosol)
   Genes: 1218149.3.3613_13.peg

7. Orotidine-5-Phosphate Decarboxylase, EC 4.1.1.23
   proton + Orotidine 5-phosphate -> Carbon dioxide + UMP  (cytosol)
   Genes: 1218149.3.1656_14.peg

8. dihydroorotic acid (menaquinone-8), EC 1.3.5.2
   (S)-dihydroorotate + Menaquinone 8 -> Menaquinol 8 + Orotate  (cytosol)
   Genes: 1218149.3.949_12.peg

9. Uridine Kinase (ATP:Uridine), EC 2.7.1.213, 2.7.1.48
   ATP + Uridine -> ADP + proton + UMP  (cytosol)
   Genes: B577_RS48780 or WP_000132082.1 or (WP_000806780.1 or B577_RS41460)

10. cytidine kinase (dCTP:Cytidine), EC 2.7.1.48
   Cytidine + dCTP -> CMP + dCDP + proton  (cytosol)
   Genes: B577_RS48780 or (B577_RS41460 or WP_000806780.1)

11. cytidine kinase (dUTP:Cytidine), EC 2.7.1.48
   Cytidine + dUTP -> CMP + dUDP + proton  (cytosol)
   Genes: B577_RS48780 or (B577_RS41460 or WP_000806780.1)

12. cytidine kinase (dATP:Cytidine), EC 2.7.1.48
   Cytidine + dATP -> CMP + dADP + proton  (cytosol)
   Genes: B577_RS48780 or (WP_000806780.1 or B577_RS41460)

13. cytidine kinase (dGTP:Cytidine), EC 2.7.1.48
   Cytidine + dGTP -> CMP + dGDP + proton  (cytosol)
   Genes: B577_RS48780 or (B577_RS41460 or WP_000806780.1)

14. cytidine kinase (dTTP:Cytidine), EC 2.7.1.48
   Cytidine + dTTP -> CMP + dTDP + proton  (cytosol)
   Genes: B577_RS48780 or (WP_000806780.1 or B577_RS41460)

15. uridine kinase (GTP:Uridine), EC 2.7.1.48
   GTP + Uridine -> GDP + proton + UMP  (cytosol)
   Genes: B577_RS48780 or WP_000132082.1 or (WP_000806780.1 or B577_RS41460)

16. uridine kinase (ITP:Uridine), EC 2.7.1.48
   ITP(3-) + Uridine -> proton + IDP(3-) + UMP  (cytosol)
   Genes: B577_RS48780 or WP_000132082.1 or (B577_RS41460 or WP_000806780.1)

17. uridine kinase (UTP:Uridine), EC 2.7.1.48
   Uridine + UTP -> proton + UDP + UMP  (cytosol)
   Genes: B577_RS48780 or (WP_000806780.1 or B577_RS41460)

18. uridine kinase (dCTP:Uridine), EC 2.7.1.48
   dCTP + Uridine -> dCDP + proton + UMP  (cytosol)
   Genes: B577_RS48780 or (B577_RS41460 or WP_000806780.1)

19. uridine kinase (dUTP:Uridine), EC 2.7.1.48
   dUTP + Uridine -> dUDP + proton + UMP  (cytosol)
   Genes: B577_RS48780 or (B577_RS41460 or WP_000806780.1)

20. uridine kinase (dATP:Uridine), EC 2.7.1.48
   dATP + Uridine -> dADP + proton + UMP  (cytosol)
   Genes: B577_RS48780 or (B577_RS41460 or WP_000806780.1)

21. uridine kinase (dGTP:Uridine), EC 2.7.1.48
   dGTP + Uridine -> dGDP + proton + UMP  (cytosol)
   Genes: B577_RS48780 or (WP_000806780.1 or B577_RS41460)

22. uridine kinase (dTTP:Uridine), EC 2.7.1.48
   dTTP + Uridine -> dTDP + proton + UMP  (cytosol)
   Genes: B577_RS48780 or (WP_000806780.1 or B577_RS41460)

23. yUMP synthetase, EC 4.2.1.70
   alpha-D-Ribose 5-phosphate + uracil <-> Water + Pseudouridine 5-phosphate  (cytosol)
   Genes: (B577_RS41215 and B577_RS38000) or ((B577_RS44850 or WP_000846319.1) and B577_RS49240 and B577_RS43440 and B577_RS28735 and (WP_000079130.1 or B577_RS45535) and B577_RS29635)

Subsystem: Pyrimidine synthesis